One subsystem of 487215.4 (emmamglass/PATHGENN), a genome-scale metabolic model of Streptococcus pyogenes Alab49: 6 reactions and 6 genes.
The model file names no subsystems; reactions are grouped by the subsystem or pathway that their identifiers have in BiGG, VMH, KEGG or MetaCyc, so a group may be only a fragment of its pathway.
Identifiers like stz:SPYALAB49_000069 are KEGG genes, often of other species, which seem to stand in for this genome's matching genes.

1. butanal dehydrogenase, EC 1.2.1.10, 1.2.1.57, 1.2.1.87
   Butanal + NAD + CoA ⇌ Butyryl-CoA + NADH + H+  (cytosol)
   Genes: stz:SPYALAB49_000069

2. Butanoyl-CoA:acetate CoA-transferase, EC 2.8.3.8
   Acetate + Butyryl-CoA ⇌ Butyrate + Acetyl-CoA  (cytosol)
   Genes: spg:SpyM3_0109 or spy:SPy_1638 or sph:MGAS10270_Spy1463 or spy:SPy_0142

3. (S,S)-Butane-2,3-diol:NAD+ oxidoreductase, EC 1.1.1.76
   (S,S)-2,3-Butanediol + NAD ⇌ NADH + H+ + ACTN  (cytosol)
   Genes: stz:SPYALAB49_000566

4. Acetoin:NAD+ oxidoreductase, EC 1.1.1.-, 1.1.1.304, 1.1.1.5
   ACTN + NAD ⇌ DTYL + NADH + H+  (cytosol)
   Genes: stz:SPYALAB49_000566

5. (R)-Acetoin:NAD+ oxidoreductase, EC 1.1.1.303
   (-)-acetoin + NAD ⇌ NADH + H+ + DTYL  (cytosol)
   Genes: stz:SPYALAB49_000566

6. (R,R)-Butane-2,3-diol:NAD+ oxidoreductase, EC 1.1.1.4
   BDOH + NAD ⇌ NADH + H+ + ACTN  (cytosol)
   Genes: stz:SPYALAB49_000566

Genes: stz:SPYALAB49_000069, spg:SpyM3_0109, spy:SPy_1638, sph:MGAS10270_Spy1463, spy:SPy_0142, stz:SPYALAB49_000566

Subsystem: Butanoate metabolism